F2R14 (sirno/niche_expansion_data): Pyruvate metabolism
Organism: an organism or community that the file does not name
11 reactions and 12 genes.
The model file names no subsystems; reactions are grouped by the subsystem or pathway that their identifiers have in BiGG, VMH, KEGG or MetaCyc, so a group may be only a fragment of its pathway.

- Acetate + ATP + CoA => Acetyl-CoA + AMP + Diphosphate in the cytosol. Acetyl-CoA synthetase (EC 6.2.1.1), encoded by SEED_fig_6666666_304703_peg_1775 or SEED_fig_6666666_304703_peg_858.
- Acetaldehyde + CoA + NAD+ <=> Acetyl-CoA + H+ + NADH in the cytosol. Acetaldehyde dehydrogenase (acetylating) (EC 1.2.1.10), encoded by SEED_fig_6666666_304703_peg_562.
- Acetol + H+ + NADPH => (S)-Propane-1,2-diol + NADP+ in the cytosol. Aldose reductase (acetol), no gene assigned.
- L-Lactate <=> D-Lactate in the cytosol. Lactate racemase (EC 5.1.2.1), no gene assigned.
- Reduced glutathione + D-Lactaldehyde + NAD+ <=> H+ + (R)-S-Lactoylglutathione + NADH in the cytosol. D-Lactaldehyde NAD+ oxidoreductase (glutathione-formylating), encoded by SEED_fig_6666666_304703_peg_3218.
- ATP [cytosol] + H2O [cytosol] + Sodium [cytosol] => ADP [cytosol] + H+ [cytosol] + Phosphate [cytosol] + Sodium [extracellular space]. Sodium transport out via ABC system (EC 3.6.3.15, 3.6.3.7), encoded by SEED_fig_6666666_304703_peg_2240.
- H+ + Oxaloacetate => CO2 + Pyruvate in the cytosol. Oxaloacetate decarboxylase (EC 4.1.1.3), encoded by SEED_fig_6666666_304703_peg_2209.
- CoA + Pyruvate => Acetyl-CoA + Formate in the cytosol. Pyruvate formate lyase (EC 2.3.1.54), encoded by SEED_fig_6666666_304703_peg_3699.
- CoA + H+ + Pyruvate + Flavodoxin (oxidized) - obsolete => Acetyl-CoA + CO2 + Flavodoxin (reduced) - obsolete in the cytosol. Pyruvate flavodoxin oxidoreductase (EC 1.2.7.-, 1.2.7.1), encoded by (SEED_fig_6666666_304703_peg_2623 and SEED_fig_6666666_304703_peg_3401) or (SEED_fig_6666666_304703_peg_2623 and SEED_fig_6666666_304703_peg_3756).
- Acetaldehyde + H+ + NADH => Ethanol + NAD+ in the cytosol. Alcohol dehydrogenase  reverse rxn  acetaldehyde   ethanol (EC 1.1.1.71), encoded by SEED_fig_6666666_304703_peg_1242 or SEED_fig_6666666_304703_peg_1844.
- Ethanol + NAD+ <=> Acetaldehyde + H+ + NADH in the cytosol. Alcohol dehydrogenase (ethanol) (EC 1.1.1.71), encoded by SEED_fig_6666666_304703_peg_1844 or SEED_fig_6666666_304703_peg_3218.